One subsystem of 2775506928_genes (wtscott31/megasphaera-mjr8396c-gem), a genome-scale metabolic model of an organism or community that the file does not name: 5 reactions and 6 genes.

reaction | equation | compartment | EC | gene rule | PMID
ATP phosphohydrolase (protein-secreting) | H2O + ATP => Phosphate + H+ + ADP | cytosol | 7.1.2.2 | 2776382210 or 2776381581 or 2776382163 or 2776383005 | -
UDP-N-acetyl-D-glucosamine 2-epimerase | H2O + UDP-N-acetylglucosamine => UDP + N-Acetyl-D-mannosamine | cytosol | 5.1.3.14 | - | -
UDP-N-acetyl-D-glucosamine 2-epimerase | UDP-N-acetylglucosamine <=> UDP-N-acetyl-D-mannosamine | cytosol | 5.1.3.14 | 2776382203 | -
N-acetyl-D-mannosamine N-acetylmannosaminohydrolase | H2O + UDP-N-acetyl-D-mannosamine => UDP + N-Acetyl-D-mannosamine | cytosol | 5.1.3.14 | 2776382203 | -
UDP-N-acetyl-D-glucosamine:undecaprenyl-phosphate N-acetyl-D-glucosamine phosphotransferase | UDP-N-acetylglucosamine + Undecaprenylphosphate <=> UMP + Undecaprenyl diphospho N-acetyl-glucosamine | cytosol | 2.7.8.33 | 2776382202 | -

Subsystem: poly(3-O-beta-D-glucopyranosyl-N-acetylgalactosamine 1-phosphate) wall teichoic acid biosynthesis